One subsystem of AGORA2 Bacillus cereus Rock3 44, a genome-scale metabolic model of Bacillus cereus Rock3 44, version 2.01: 127 reactions and 27 genes.

reaction | equation | compartment | EC | gene rule | PMID
2-methylpropionyl-ACPmalonyl-[acyl-carrier-protein] C-acyltransferase (decarboxylating) | 2-methylpropionyl-ACP,isobutyryl-ACP + H+ + Malonyl-[acyl-carrier protein] => 4-methyl-3-oxo-pentanoyl-ACP + acyl carrier protein + CO2 | cytosol | 2.3.1.41 | (BCERE0022_RS12280 or BCERE0022_RS04570) and (BCERE0022_RS12925 or BCERE0022_RS04575) | -
4-methyl-3-oxo-pentanoyl-ACPNADP+ oxidoreductase | 4-methyl-3-oxo-pentanoyl-ACP + H+ + NADPH <=> 4-methyl-3-hydroxy-pentanoyl-ACP + NADP+ | cytosol | 1.1.1.100 | BCERE0022_RS03900 or BCERE0022_RS15835 or BCERE0022_RS08300 or BCERE0022_RS24955 or BCERE0022_RS18320 or BCERE0022_RS07835 or BCERE0022_RS13315 or BCERE0022_RS14605 | -
3-methylbutanoyl-ACPmalonyl-[acyl-carrier-protein] C-acyltransferase (decarboxylating) | 3-methylbutanoyl-ACP,isovaleryl-ACP + H+ + Malonyl-[acyl-carrier protein] => 5-methyl-3-oxo-hexanoyl-ACP + acyl carrier protein + CO2 | cytosol | 2.3.1.41 | (BCERE0022_RS12925 or BCERE0022_RS04575) and (BCERE0022_RS12280 or BCERE0022_RS04570) | -
5-methyl-3-oxo-hexanoyl-ACPNADP+ oxidoreductase | 5-methyl-3-oxo-hexanoyl-ACP + H+ + NADPH <=> 5-methyl-3-hydroxy-hexanoyl-ACP + NADP+ | cytosol | 1.1.1.100 | BCERE0022_RS03900 or BCERE0022_RS15835 or BCERE0022_RS08300 or BCERE0022_RS24955 or BCERE0022_RS18320 or BCERE0022_RS07835 or BCERE0022_RS13315 or BCERE0022_RS14605 | -
5-methyl-3-hydroxy-hexanoyl-ACP hydro-lyase | 5-methyl-3-hydroxy-hexanoyl-ACP => 5-methyl-trans-hex-2-enoyl-ACP + H2O | cytosol | 4.2.1.59 | - | -
5-methyl-trans-hex-2-enoyl-ACPNAD+ oxidoreductase (A-specific) | 5-methyl-trans-hex-2-enoyl-ACP + H+ + NADH => 5-methyl-hexanoyl-ACP + NAD+ | cytosol | 1.3.1.9 | BCERE0022_RS04810 | -
5-methyl-hexanoyl-ACPmalonyl-[acyl-carrier-protein] C-acyltransferase (decarboxylating) | 5-methyl-hexanoyl-ACP + H+ + Malonyl-[acyl-carrier protein] => 7-methyl-3-oxo-octanoyl-ACP + acyl carrier protein + CO2 | cytosol | 2.3.1.41 | (BCERE0022_RS04570 or BCERE0022_RS12280) and (BCERE0022_RS04575 or BCERE0022_RS12925) | -
7-methyl-3-oxo-octanoyl-ACPNADP+ oxidoreductase | 7-methyl-3-oxo-octanoyl-ACP + H+ + NADPH <=> 7-methyl-3-hydroxy-octanoyl-ACP + NADP+ | cytosol | 1.1.1.100 | BCERE0022_RS08300 or BCERE0022_RS15835 or BCERE0022_RS03900 or BCERE0022_RS14605 or BCERE0022_RS07835 or BCERE0022_RS13315 or BCERE0022_RS24955 or BCERE0022_RS18320 | -
7-methyl-3-hydroxy-octanoyl-ACP hydro-lyase | 7-methyl-3-hydroxy-octanoyl-ACP => 7-methyl-trans-oct-2-enoyl-ACP + H2O | cytosol | 4.2.1.59 | - | -
7-methyl-trans-oct-2-enoyl-ACPNAD+ oxidoreductase (A-specific) | 7-methyl-trans-oct-2-enoyl-ACP + H+ + NADH => 7-methyl-octanoyl-ACP + NAD+ | cytosol | 1.3.1.9 | BCERE0022_RS04810 | -
7-methyl-octanoyl-ACPmalonyl-[acyl-carrier-protein] C-acyltransferase (decarboxylating) | 7-methyl-octanoyl-ACP + H+ + Malonyl-[acyl-carrier protein] => 9-methyl-3-oxo-decanoyl-ACP + acyl carrier protein + CO2 | cytosol | 2.3.1.41 | (BCERE0022_RS12925 or BCERE0022_RS04575) and (BCERE0022_RS12280 or BCERE0022_RS04570) | -
9-methyl-3-oxo-decanoyl-ACPNADP+ oxidoreductase | 9-methyl-3-oxo-decanoyl-ACP + H+ + NADPH <=> 9-methyl-3-hydroxy-decanoyl-ACP + NADP+ | cytosol | 1.1.1.100 | BCERE0022_RS24955 or BCERE0022_RS18320 or BCERE0022_RS14605 or BCERE0022_RS07835 or BCERE0022_RS13315 or BCERE0022_RS15835 or BCERE0022_RS03900 or BCERE0022_RS08300 | -
9-methyl-3-hydroxy-decanoyl-ACP hydro-lyase | 9-methyl-3-hydroxy-decanoyl-ACP => 9-methyl-trans-dec-2-enoyl-ACP + H2O | cytosol | 4.2.1.59 | - | -
9-methyl-trans-dec-2-enoyl-ACPNAD+ oxidoreductase (A-specific) | 9-methyl-trans-dec-2-enoyl-ACP + H+ + NADH => 9-methyl-decanoyl-ACP + NAD+ | cytosol | 1.3.1.9 | BCERE0022_RS04810 | -
9-methyl-decanoyl-ACPmalonyl-[acyl-carrier-protein] C-acyltransferase (decarboxylating) | 9-methyl-decanoyl-ACP + H+ + Malonyl-[acyl-carrier protein] => 11-methyl-3-oxo-dodecanoyl-ACP + acyl carrier protein + CO2 | cytosol | 2.3.1.41 | (BCERE0022_RS04575 or BCERE0022_RS12925) and (BCERE0022_RS04570 or BCERE0022_RS12280) | -
11-methyl-3-oxo-dodecanoyl-ACPNADP+ oxidoreductase | 11-methyl-3-oxo-dodecanoyl-ACP + H+ + NADPH <=> 11-methyl-3-hydroxy-dodecanoyl-ACP + NADP+ | cytosol | 1.1.1.100 | BCERE0022_RS14605 or BCERE0022_RS07835 or BCERE0022_RS13315 or BCERE0022_RS24955 or BCERE0022_RS18320 or BCERE0022_RS08300 or BCERE0022_RS15835 or BCERE0022_RS03900 | -
11-methyl-3-hydroxy-dodecanoyl-ACP hydro-lyase | 11-methyl-3-hydroxy-dodecanoyl-ACP => 11-methyl-trans-dodec-2-enoyl-ACP + H2O | cytosol | 4.2.1.59 | - | -
11-methyl-trans-dodec-2-enoyl-ACPNAD+ oxidoreductase (A-specific) | 11-methyl-trans-dodec-2-enoyl-ACP + H+ + NADH => 11-methyl-dodecanoyl-ACP + NAD+ | cytosol | 1.3.1.9 | BCERE0022_RS04810 | -
11-methyl-dodecanoyl-ACPmalonyl-[acyl-carrier-protein] C-acyltransferase (decarboxylating) | 11-methyl-dodecanoyl-ACP + H+ + Malonyl-[acyl-carrier protein] => 13-methyl-3-oxo-tetra-decanoyl-ACP + acyl carrier protein + CO2 | cytosol | 2.3.1.41 | (BCERE0022_RS04570 or BCERE0022_RS12280) and (BCERE0022_RS04575 or BCERE0022_RS12925) | -
13-methyl-3-oxo-tetra-decanoyl-ACPNADP+ oxidoreductase | 13-methyl-3-oxo-tetra-decanoyl-ACP + H+ + NADPH <=> 13-methyl-3-hydroxy-tetra-decanoyl-ACP + NADP+ | cytosol | 1.1.1.100 | BCERE0022_RS08300 or BCERE0022_RS15835 or BCERE0022_RS03900 or BCERE0022_RS14605 or BCERE0022_RS13315 or BCERE0022_RS07835 or BCERE0022_RS18320 or BCERE0022_RS24955 | -
13-methyl-3-hydroxy-tetra-decanoyl-ACP hydro-lyase | 13-methyl-3-hydroxy-tetra-decanoyl-ACP => 13-methyl-trans-tetra-dec-2-enoyl-ACP + H2O | cytosol | 4.2.1.59 | - | -
13-methyl-trans-tetra-dec-2-enoyl-ACPNAD+ oxidoreductase (A-specific) | 13-methyl-trans-tetra-dec-2-enoyl-ACP + H+ + NADH => 13-methyl-tetra-decanoyl-ACP + NAD+ | cytosol | 1.3.1.9 | BCERE0022_RS04810 | -
13-methyl-tetra-decanoyl-ACPmalonyl-[acyl-carrier-protein] C-acyltransferase (decarboxylating) | 13-methyl-tetra-decanoyl-ACP + H+ + Malonyl-[acyl-carrier protein] => 15-methyl-3-oxo-hexa-decanoyl-ACP + acyl carrier protein + CO2 | cytosol | 2.3.1.41 | (BCERE0022_RS04570 or BCERE0022_RS12280) and (BCERE0022_RS12925 or BCERE0022_RS04575) | -
15-methyl-3-oxo-hexa-decanoyl-ACPNADP+ oxidoreductase | 15-methyl-3-oxo-hexa-decanoyl-ACP + H+ + NADPH <=> 15-methyl-3-hydroxy-hexa-decanoyl-ACP + NADP+ | cytosol | 1.1.1.100 | BCERE0022_RS08300 or BCERE0022_RS03900 or BCERE0022_RS15835 or BCERE0022_RS13315 or BCERE0022_RS07835 or BCERE0022_RS14605 or BCERE0022_RS18320 or BCERE0022_RS24955 | -
15-methyl-3-hydroxy-hexa-decanoyl-ACP hydro-lyase | 15-methyl-3-hydroxy-hexa-decanoyl-ACP => 15-methyl-trans-hexa-dec-2-enoyl-ACP + H2O | cytosol | 4.2.1.59 | - | -
15-methyl-trans-hexa-dec-2-enoyl-ACPNAD+ oxidoreductase (A-specific) | 15-methyl-trans-hexa-dec-2-enoyl-ACP + H+ + NADH => 15-methyl-hexa-decanoyl-ACP + NAD+ | cytosol | 1.3.1.9 | BCERE0022_RS04810 | -
4-methyl-3-oxo-hexanoyl-ACPmalonyl-[acyl-carrier-protein] C-acyltransferase (decarboxylating) | 2-methylbutanoyl-ACP,2-methylbutyryl-ACP + H+ + Malonyl-[acyl-carrier protein] => 4-methyl-3-oxo-hexanoyl-ACP + acyl carrier protein + CO2 | cytosol | 2.3.1.41 | (BCERE0022_RS12925 or BCERE0022_RS04575) and (BCERE0022_RS04570 or BCERE0022_RS12280) | -
4-methyl-3-oxo-hexanoyl-ACPNADP+ oxidoreductase | 4-methyl-3-oxo-hexanoyl-ACP + H+ + NADPH <=> 4-methyl-3-hydroxy-hexanoyl-ACP + NADP+ | cytosol | 1.1.1.100 | BCERE0022_RS08300 or BCERE0022_RS03900 or BCERE0022_RS15835 or BCERE0022_RS13315 or BCERE0022_RS07835 or BCERE0022_RS14605 or BCERE0022_RS18320 or BCERE0022_RS24955 | -
4-methyl-3-hydroxy-hexanoyl-ACP hydro-lyase | 4-methyl-3-hydroxy-hexanoyl-ACP => 4-methyl-trans-hex-2-enoyl-ACP + H2O | cytosol | 4.2.1.59 | - | -
4-methyl-trans-hex-2-enoyl-ACPNAD+ oxidoreductase (A-specific) | 4-methyl-trans-hex-2-enoyl-ACP + H+ + NADH => 4-methyl-hexanoyl-ACP + NAD+ | cytosol | 1.3.1.9 | BCERE0022_RS04810 | -
4-methyl-hexanoyl-ACPmalonyl-[acyl-carrier-protein] C-acyltransferase (decarboxylating) | 4-methyl-hexanoyl-ACP + H+ + Malonyl-[acyl-carrier protein] => 6-methyl-3-oxo-octanoyl-ACP + acyl carrier protein + CO2 | cytosol | 2.3.1.41 | (BCERE0022_RS12925 or BCERE0022_RS04575) and (BCERE0022_RS04570 or BCERE0022_RS12280) | -
6-methyl-3-oxo-octanoyl-ACPNADP+ oxidoreductase | 6-methyl-3-oxo-octanoyl-ACP + H+ + NADPH <=> 6-methyl-3-hydroxy-octanoyl-ACP + NADP+ | cytosol | 1.1.1.100 | BCERE0022_RS15835 or BCERE0022_RS03900 or BCERE0022_RS08300 or BCERE0022_RS18320 or BCERE0022_RS24955 or BCERE0022_RS14605 or BCERE0022_RS13315 or BCERE0022_RS07835 | -
6-methyl-3-hydroxy-octanoyl-ACP hydro-lyase | 6-methyl-3-hydroxy-octanoyl-ACP => 6-methyl-trans-oct-2-enoyl-ACP + H2O | cytosol | 4.2.1.59 | - | -
6-methyl-trans-oct-2-enoyl-ACPNAD+ oxidoreductase (A-specific) | 6-methyl-trans-oct-2-enoyl-ACP + H+ + NADH => 6-methyl-octanoyl-ACP + NAD+ | cytosol | 1.3.1.9 | BCERE0022_RS04810 | -
6-methyl-octanoyl-ACPmalonyl-[acyl-carrier-protein] C-acyltransferase (decarboxylating) | 6-methyl-octanoyl-ACP + H+ + Malonyl-[acyl-carrier protein] => 8-methyl-3-oxo-decanoyl-ACP + acyl carrier protein + CO2 | cytosol | 2.3.1.41 | (BCERE0022_RS04575 or BCERE0022_RS12925) and (BCERE0022_RS12280 or BCERE0022_RS04570) | -
8-methyl-3-oxo-decanoyl-ACPNADP+ oxidoreductase | 8-methyl-3-oxo-decanoyl-ACP + H+ + NADPH <=> 8-methyl-3-hydroxy-decanoyl-ACP + NADP+ | cytosol | 1.1.1.100 | BCERE0022_RS03900 or BCERE0022_RS15835 or BCERE0022_RS08300 or BCERE0022_RS18320 or BCERE0022_RS24955 or BCERE0022_RS13315 or BCERE0022_RS07835 or BCERE0022_RS14605 | -
8-methyl-3-hydroxy-decanoyl-ACP hydro-lyase | 8-methyl-3-hydroxy-decanoyl-ACP => 8-methyl-trans-dec-2-enoyl-ACP + H2O | cytosol | 4.2.1.59 | - | -
8-methyl-trans-dec-2-enoyl-ACPNAD+ oxidoreductase (A-specific) | 8-methyl-trans-dec-2-enoyl-ACP + H+ + NADH => 8-methyl-decanoyl-ACP + NAD+ | cytosol | 1.3.1.9 | BCERE0022_RS04810 | -
8-methyl-decanoyl-ACPmalonyl-[acyl-carrier-protein] C-acyltransferase (decarboxylating) | 8-methyl-decanoyl-ACP + H+ + Malonyl-[acyl-carrier protein] => 10-methyl-3-oxo-dodecanoyl-ACP + acyl carrier protein + CO2 | cytosol | 2.3.1.41 | (BCERE0022_RS04570 or BCERE0022_RS12280) and (BCERE0022_RS12925 or BCERE0022_RS04575) | -
10-methyl-3-oxo-dodecanoyl-ACPNADP+ oxidoreductase | 10-methyl-3-oxo-dodecanoyl-ACP + H+ + NADPH <=> 10-methyl-3-hydroxy-dodecanoyl-ACP + NADP+ | cytosol | 1.1.1.100 | BCERE0022_RS24955 or BCERE0022_RS18320 or BCERE0022_RS14605 or BCERE0022_RS07835 or BCERE0022_RS13315 or BCERE0022_RS15835 or BCERE0022_RS03900 or BCERE0022_RS08300 | -
10-methyl-3-hydroxy-dodecanoyl-ACP hydro-lyase | 10-methyl-3-hydroxy-dodecanoyl-ACP => 10-methyl-trans-dodec-2-enoyl-ACP + H2O | cytosol | 4.2.1.59 | - | -
10-methyl-trans-dodec-2-enoyl-ACPNAD+ oxidoreductase (A-specific) | 10-methyl-trans-dodec-2-enoyl-ACP + H+ + NADH => 10-methyl-dodecanoyl-ACP + NAD+ | cytosol | 1.3.1.9 | BCERE0022_RS04810 | -
10-methyl-dodecanoyl-ACPmalonyl-[acyl-carrier-protein] C-acyltransferase (decarboxylating) | 10-methyl-dodecanoyl-ACP + H+ + Malonyl-[acyl-carrier protein] => 12-methyl-3-oxo-tetra-decanoyl-ACP + acyl carrier protein + CO2 | cytosol | 2.3.1.41 | (BCERE0022_RS12925 or BCERE0022_RS04575) and (BCERE0022_RS04570 or BCERE0022_RS12280) | -
12-methyl-3-oxo-tetra-decanoyl-ACPNADP+ oxidoreductase | 12-methyl-3-oxo-tetra-decanoyl-ACP + H+ + NADPH <=> 12-methyl-3-hydroxy-tetra-decanoyl-ACP + NADP+ | cytosol | 1.1.1.100 | BCERE0022_RS15835 or BCERE0022_RS03900 or BCERE0022_RS08300 or BCERE0022_RS18320 or BCERE0022_RS24955 or BCERE0022_RS14605 or BCERE0022_RS13315 or BCERE0022_RS07835 | -
12-methyl-3-hydroxy-tetra-decanoyl-ACP hydro-lyase | 12-methyl-3-hydroxy-tetra-decanoyl-ACP => 12-methyl-trans-tetra-dec-2-enoyl-ACP + H2O | cytosol | 4.2.1.59 | - | -
12-methyl-trans-tetra-dec-2-enoyl-ACPNAD+ oxidoreductase (A-specific) | 12-methyl-trans-tetra-dec-2-enoyl-ACP + H+ + NADH => 12-methyl-tetra-decanoyl-ACP + NAD+ | cytosol | 1.3.1.9 | BCERE0022_RS04810 | -
12-methyl-tetra-decanoyl-ACPmalonyl-[acyl-carrier-protein] C-acyltransferase (decarboxylating) | 12-methyl-tetra-decanoyl-ACP + H+ + Malonyl-[acyl-carrier protein] => 14-methyl-3-oxo-hexa-decanoyl-ACP + acyl carrier protein + CO2 | cytosol | 2.3.1.41 | (BCERE0022_RS12925 or BCERE0022_RS04575) and (BCERE0022_RS12280 or BCERE0022_RS04570) | -
14-methyl-3-oxo-hexa-decanoyl-ACPNADP+ oxidoreductase | 14-methyl-3-oxo-hexa-decanoyl-ACP + H+ + NADPH <=> 14-methyl-3-hydroxy-hexa-decanoyl-ACP + NADP+ | cytosol | 1.1.1.100 | BCERE0022_RS07835 or BCERE0022_RS13315 or BCERE0022_RS14605 or BCERE0022_RS24955 or BCERE0022_RS18320 or BCERE0022_RS08300 or BCERE0022_RS03900 or BCERE0022_RS15835 | -
14-methyl-3-hydroxy-hexa-decanoyl-ACP hydro-lyase | 14-methyl-3-hydroxy-hexa-decanoyl-ACP => 14-methyl-trans-hexa-dec-2-enoyl-ACP + H2O | cytosol | 4.2.1.59 | - | -
14-methyl-trans-hexa-dec-2-enoyl-ACPNAD+ oxidoreductase (A-specific) | 14-methyl-trans-hexa-dec-2-enoyl-ACP + H+ + NADH => 14-methyl-hexa-decanoyl-ACP + NAD+ | cytosol | 1.3.1.9 | BCERE0022_RS04810 | -
10-methyl-trans-undec-2-enoyl-ACPNAD+ oxidoreductase (A-specific) | 10-methyl-trans-undec-2-enoyl-ACP + H+ + NADH => 10-methyl-undecanoyl-ACP + NAD+ | cytosol | 1.3.1.9 | BCERE0022_RS04810 | -
10-methyl-undecanoyl-ACPmalonyl-[acyl-carrier-protein] C-acyltransferase (decarboxylating) | 10-methyl-undecanoyl-ACP + H+ + Malonyl-[acyl-carrier protein] => 12-methyl-3-oxo-tridecanoyl-ACP + acyl carrier protein + CO2 | cytosol | 2.3.1.41 | (BCERE0022_RS12280 or BCERE0022_RS04570) and (BCERE0022_RS12925 or BCERE0022_RS04575) | -
12-methyl-3-oxo-tridecanoyl-ACPNADP+ oxidoreductase | 12-methyl-3-oxo-tridecanoyl-ACP + H+ + NADPH <=> 12-methyl-3-hydroxy-tridecanoyl-ACP + NADP+ | cytosol | 1.1.1.100 | BCERE0022_RS03900 or BCERE0022_RS15835 or BCERE0022_RS08300 or BCERE0022_RS18320 or BCERE0022_RS24955 or BCERE0022_RS13315 or BCERE0022_RS07835 or BCERE0022_RS14605 | -
12-methyl-trans-tridec-2-enoyl-ACPNAD+ oxidoreductase (A-specific) | 12-methyl-trans-tridec-2-enoyl-ACP + H+ + NADH => 12-methyl-tridecanoyl-ACP + NAD+ | cytosol | 1.3.1.9 | BCERE0022_RS04810 | -
12-methyl-tridecanoyl-ACPmalonyl-[acyl-carrier-protein] C-acyltransferase (decarboxylating) | 12-methyl-tridecanoyl-ACP + H+ + Malonyl-[acyl-carrier protein] => 14-methyl-3-oxo-pentadecanoyl-ACP + acyl carrier protein + CO2 | cytosol | 2.3.1.41 | (BCERE0022_RS12280 or BCERE0022_RS04570) and (BCERE0022_RS04575 or BCERE0022_RS12925) | -
14-methyl-3-oxo-pentadecanoyl-ACPNADP+ oxidoreductase | 14-methyl-3-oxo-pentadecanoyl-ACP + H+ + NADPH <=> 14-methyl-3-hydroxy-pentadecanoyl-ACP + NADP+ | cytosol | 1.1.1.100 | BCERE0022_RS03900 or BCERE0022_RS15835 or BCERE0022_RS08300 or BCERE0022_RS18320 or BCERE0022_RS24955 or BCERE0022_RS13315 or BCERE0022_RS07835 or BCERE0022_RS14605 | -
14-methyl-trans-pentadec-2-enoyl-ACPNAD+ oxidoreductase (A-specific) | 14-methyl-trans-pentadec-2-enoyl-ACP + H+ + NADH => 14-methyl-pentadecanoyl-ACP + NAD+ | cytosol | 1.3.1.9 | BCERE0022_RS04810 | -
4-methyl-trans-pent-2-enoyl-ACPNAD+ oxidoreductase (A-specific) | 4-methyl-trans-pent-2-enoyl-ACP + H+ + NADH => 4-methyl-pentanoyl-ACP + NAD+ | cytosol | 1.3.1.9 | BCERE0022_RS04810 | -
4-methyl-pentanoyl-ACPmalonyl-[acyl-carrier-protein] C-acyltransferase (decarboxylating) | 4-methyl-pentanoyl-ACP + H+ + Malonyl-[acyl-carrier protein] => 6-methyl-3-oxo-heptanoyl-ACP + acyl carrier protein + CO2 | cytosol | 2.3.1.41 | (BCERE0022_RS04575 or BCERE0022_RS12925) and (BCERE0022_RS12280 or BCERE0022_RS04570) | -
6-methyl-3-oxo-heptanoyl-ACPNADP+ oxidoreductase | 6-methyl-3-oxo-heptanoyl-ACP + H+ + NADPH <=> 6-methyl-3-hydroxy-heptanoyl-ACP + NADP+ | cytosol | 1.1.1.100 | BCERE0022_RS13315 or BCERE0022_RS07835 or BCERE0022_RS14605 or BCERE0022_RS18320 or BCERE0022_RS24955 or BCERE0022_RS08300 or BCERE0022_RS03900 or BCERE0022_RS15835 | -
6-methyl-trans-hept-2-enoyl-ACPNAD+ oxidoreductase (A-specific) | 6-methyl-trans-hept-2-enoyl-ACP + H+ + NADH => 6-methyl-heptanoyl-ACP + NAD+ | cytosol | 1.3.1.9 | BCERE0022_RS04810 | -
6-methyl-heptanoyl-ACPmalonyl-[acyl-carrier-protein] C-acyltransferase (decarboxylating) | 6-methyl-heptanoyl-ACP + H+ + Malonyl-[acyl-carrier protein] => 8-methyl-3-oxo-nonanoyl-ACP + acyl carrier protein + CO2 | cytosol | 2.3.1.41 | (BCERE0022_RS04570 or BCERE0022_RS12280) and (BCERE0022_RS12925 or BCERE0022_RS04575) | -
8-methyl-3-oxo-nonanoyl-ACPNADP+ oxidoreductase | 8-methyl-3-oxo-nonanoyl-ACP + H+ + NADPH <=> 8-methyl-3-hydroxy-nonanoyl-ACP + NADP+ | cytosol | 1.1.1.100 | BCERE0022_RS13315 or BCERE0022_RS07835 or BCERE0022_RS14605 or BCERE0022_RS18320 or BCERE0022_RS24955 or BCERE0022_RS08300 or BCERE0022_RS03900 or BCERE0022_RS15835 | -
8-methyl-trans-non-2-enoyl-ACPNAD+ oxidoreductase (A-specific) | 8-methyl-trans-non-2-enoyl-ACP + H+ + NADH => 8-methyl-nonanoyl-ACP + NAD+ | cytosol | 1.3.1.9 | BCERE0022_RS04810 | -
8-methyl-nonanoyl-ACPmalonyl-[acyl-carrier-protein] C-acyltransferase (decarboxylating) | 8-methyl-nonanoyl-ACP + H+ + Malonyl-[acyl-carrier protein] => 10-methyl-3-oxo-undecanoyl-ACP + acyl carrier protein + CO2 | cytosol | 2.3.1.41 | (BCERE0022_RS12925 or BCERE0022_RS04575) and (BCERE0022_RS04570 or BCERE0022_RS12280) | -
10-methyl-3-oxo-undecanoyl-ACPNADP+ oxidoreductase | 10-methyl-3-oxo-undecanoyl-ACP + H+ + NADPH <=> 10-methyl-3-hydroxy-undecanoyl-ACP + NADP+ | cytosol | 1.1.1.100 | BCERE0022_RS08300 or BCERE0022_RS15835 or BCERE0022_RS03900 or BCERE0022_RS14605 or BCERE0022_RS07835 or BCERE0022_RS13315 or BCERE0022_RS24955 or BCERE0022_RS18320 | -
3-hydroxyacyl-CoA dehydratase (3-hydroxyisobutyryl-CoA) | 2-Methylprop-2-enoyl-CoA + H2O => (S)-3-Hydroxyisobutyryl-CoA | cytosol | 4.2.1.17 | BCERE0022_RS17965 | -
3-hydroxyacyl-CoA ((R)-3-hydroxybutanoyl-CoA) | (R)-3-hydroxybutanoyl-CoA(4-) <=> crotonoyl-CoA(4-) + H2O | cytosol | 4.2.1.55 | BCERE0022_RS03790 or BCERE0022_RS05165 | -
3-hydroxyacyl-CoA dehydratase (3-hydroxybutanoyl-CoA) | (S)-3-hydroxybutanoyl-CoA(4-) <=> crotonoyl-CoA(4-) + H2O | cytosol | 4.2.1.17 | BCERE0022_RS17965 | -
2-Methylprop-2-enoyl-CoA (2-Methylbut-2-enoyl-CoA) | 2-methylcrotonoyl-CoA(4-) + H2O <=> (2S,3S)-3-hydroxy-2-methylbutanoyl-CoA(4-) | cytosol | 4.2.1.17 | BCERE0022_RS17965 or BCERE0022_RS20210 | -
3-hydroxyacyl-CoA dehydrogenase (2-Methylacetoacetyl-CoA) | (2S,3S)-3-hydroxy-2-methylbutanoyl-CoA(4-) + NAD+ <=> 2-methylacetoacetyl-CoA(4-) + H+ + NADH | cytosol | 1.1.1.35 | BCERE0022_RS20210 and (BCERE0022_RS20210 or BCERE0022_RS18865) | -
Fatty-Acid- Coenzyme A Ligase (Tetradecanoate) | ATP + CoA + tetradecanoate (n-C14:0) => AMP + Diphosphate + Tetradecanoyl-CoA (n-C14:0CoA) | cytosol | 6.2.1.3 | BCERE0022_RS21345 or BCERE0022_RS25065 or BCERE0022_RS17955 or BCERE0022_RS18855 or BCERE0022_RS03820 or BCERE0022_RS04320 or BCERE0022_RS13750 | -
C160 Fatty Acid Activation | ATP + CoA + Hexadecanoate (n-C16:0) => AMP + Palmitoyl-CoA (n-C16:0CoA) + Diphosphate | cytosol | 6.2.1.3 | (BCERE0022_RS13750 or BCERE0022_RS04320 or BCERE0022_RS03820 or BCERE0022_RS25065 or BCERE0022_RS21345 or BCERE0022_RS17955 or BCERE0022_RS18855) or (BCERE0022_RS09340 or BCERE0022_RS10145) | -
Fatty-Acid- Coenzyme A Ligase (Hexadecenoate) | ATP + CoA + Hexadecenoate (n-C16:1) <=> AMP + Hexadecenoyl-CoA (n-C16:1CoA) + Diphosphate | cytosol | - | BCERE0022_RS18855 or BCERE0022_RS17955 or BCERE0022_RS25065 or BCERE0022_RS21345 or BCERE0022_RS03820 or BCERE0022_RS04320 or BCERE0022_RS13750 | -
C180 Fatty Acid Activation | ATP + CoA + octadecanoate (n-C18:0) => AMP + Diphosphate + Stearoyl-CoA (n-C18:0CoA) | cytosol | 6.2.1.3 | BCERE0022_RS13750 or BCERE0022_RS03820 or BCERE0022_RS04320 or BCERE0022_RS17955 or BCERE0022_RS18855 or BCERE0022_RS25065 or BCERE0022_RS21345 | -
C181 Fatty Acid Activation | ATP + CoA + octadecenoate (n-C18:1) => AMP + Octadecenoyl-CoA (n-C18:1CoA) + Diphosphate | cytosol | 6.2.1.3 | BCERE0022_RS17955 or BCERE0022_RS18855 or BCERE0022_RS21345 or BCERE0022_RS25065 or BCERE0022_RS04320 or BCERE0022_RS03820 or BCERE0022_RS13750 | -
fatty-acid--CoA ligase (ANTEISO15) | ATP + CoA + Fatty acid (Anteiso-C15:0) <=> fa4coa,Anteiso-C15:0 CoA Anteisopentadecanoyl-CoA + AMP + Diphosphate | cytosol | 6.2.1.3 | BCERE0022_RS13750 or BCERE0022_RS04320 or BCERE0022_RS03820 or BCERE0022_RS17955 or BCERE0022_RS18855 or BCERE0022_RS25065 or BCERE0022_RS21345 | -
fatty-acid--CoA ligase (ANTEISO17) | ATP + CoA + Fatty acid (Anteiso-C17:0) <=> fa12coa,Anteiso-C17:0 CoA Anteisoheptadecanoyl-CoA + AMP + Diphosphate | cytosol | 6.2.1.3 | BCERE0022_RS13750 or BCERE0022_RS04320 or BCERE0022_RS03820 or BCERE0022_RS17955 or BCERE0022_RS18855 or BCERE0022_RS25065 or BCERE0022_RS21345 | -
fatty-acid--CoA ligase (ISO14) | ATP + CoA + Fatty acid (Iso-C14:0) <=> AMP + fa1coa,Iso-C14:0 CoA Isotetradecanoyl-CoA + Diphosphate | cytosol | 6.2.1.3 | BCERE0022_RS13750 or BCERE0022_RS04320 or BCERE0022_RS03820 or BCERE0022_RS25065 or BCERE0022_RS21345 or BCERE0022_RS17955 or BCERE0022_RS18855 | -
fatty-acid--CoA ligase (ISO15) | ATP + CoA + Fatty acid (Iso-C15:0) <=> AMP + fa3coa,Iso-C15:0 CoA Isopentadecanoyl-CoA + Diphosphate | cytosol | 6.2.1.3 | BCERE0022_RS21345 or BCERE0022_RS25065 or BCERE0022_RS18855 or BCERE0022_RS17955 or BCERE0022_RS13750 or BCERE0022_RS04320 or BCERE0022_RS03820 | -
fatty-acid--CoA ligase (ISO16) | ATP + CoA + Fatty acid (iso-C16:0) <=> AMP + fa6coa,Iso-C16:0 CoA Isohexadecanoyl-CoA + Diphosphate | cytosol | 6.2.1.3 | BCERE0022_RS13750 or BCERE0022_RS03820 or BCERE0022_RS04320 or BCERE0022_RS18855 or BCERE0022_RS17955 or BCERE0022_RS25065 or BCERE0022_RS21345 | -
fatty-acid--CoA ligase (ISO17) | ATP + CoA + Fatty acid (Iso-C17:0) <=> AMP + fa11coa, Iso-C17:0 CoA Isoheptadecanoyl-CoA + Diphosphate | cytosol | 6.2.1.3 | BCERE0022_RS13750 or BCERE0022_RS03820 or BCERE0022_RS04320 or BCERE0022_RS18855 or BCERE0022_RS17955 or BCERE0022_RS25065 or BCERE0022_RS21345 | -
3-hydroxyacyl-CoA dehydrogenase (acetoacetyl-CoA) | Acetoacetyl-CoA + H+ + NADH <=> (S)-3-hydroxybutanoyl-CoA(4-) + NAD+ | cytosol | 1.1.1.35 | (BCERE0022_RS20210 or BCERE0022_RS18865) and BCERE0022_RS20210 | -
3-hydroxyacyl-CoA dehydrogenase (3-oxohexanoyl-CoA) | 3-Oxohexanoyl-CoA + H+ + NADH <=> (S)-3-Hydroxyhexanoyl-CoA + NAD+ | cytosol | 1.1.1.35 | BCERE0022_RS20210 and (BCERE0022_RS18865 or BCERE0022_RS20210) | -
3-hydroxyacyl-CoA dehydrogenase (3-oxooctanoyl-CoA) | 3-Oxooctanoyl-CoA + H+ + NADH <=> (S)-3-Hydroxyoctanoyl-CoA + NAD+ | cytosol | 1.1.1.35 | BCERE0022_RS20210 and (BCERE0022_RS18865 or BCERE0022_RS20210) | -
3-hydroxyacyl-CoA dehydratase (3-hydroxyoctanoyl-CoA) | (S)-3-Hydroxyoctanoyl-CoA <=> H2O + trans-Oct-2-enoyl-CoA | cytosol | 4.2.1.17 | BCERE0022_RS17965 | -
3-hydroxyacyl-CoA dehydrogenase (3-oxodecanoyl-CoA) | 3-Oxodecanoyl-CoA + H+ + NADH <=> (S)-3-Hydroxydecanoyl-CoA + NAD+ | cytosol | 1.1.1.35 | BCERE0022_RS20210 and (BCERE0022_RS18865 or BCERE0022_RS20210) | -
3-hydroxyacyl-CoA dehydratase (3-hydroxydecanoyl-CoA) | (S)-3-Hydroxydecanoyl-CoA <=> trans-Dec-2-enoyl-CoA + H2O | cytosol | 4.2.1.17 | BCERE0022_RS17965 | -
3-hydroxyacyl-CoA dehydrogenase (3-oxododecanoyl-CoA) | 3-Oxododecanoyl-CoA + H+ + NADH <=> (S)-3-Hydroxydodecanoyl-CoA + NAD+ | cytosol | 1.1.1.35 | BCERE0022_RS20210 and (BCERE0022_RS18865 or BCERE0022_RS20210) | -
3-hydroxyacyl-CoA dehydratase (3-hydroxydodecanoyl-CoA) | (S)-3-Hydroxydodecanoyl-CoA <=> trans-Dodec-2-enoyl-CoA + H2O | cytosol | 4.2.1.17 | BCERE0022_RS17965 | -
3-hydroxyacyl-CoA dehydrogenase (3-oxotetradecanoyl-CoA) | 3-Oxotetradecanoyl-CoA + H+ + NADH <=> (S)-3-Hydroxytetradecanoyl-CoA + NAD+ | cytosol | 1.1.1.35 | BCERE0022_RS20210 and (BCERE0022_RS18865 or BCERE0022_RS20210) | -
3-hydroxyacyl-CoA dehydratase (3-hydroxytetradecanoyl-CoA) | (S)-3-Hydroxytetradecanoyl-CoA <=> H2O + trans-Tetradec-2-enoyl-CoA | cytosol | 4.2.1.17 | BCERE0022_RS17965 | -
3-hydroxyacyl-CoA dehydrogenase (3-oxohexadecanoyl-CoA) | 3-oxopalmitoyl-CoA(4-) + H+ + NADH <=> (S)-3-Hydroxyhexadecanoyl-CoA + NAD+ | cytosol | 1.1.1.35 | (BCERE0022_RS18865 or BCERE0022_RS20210) and BCERE0022_RS20210 | -
3-hydroxyacyl-CoA dehydratase (3-hydroxyhexadecanoyl-CoA) | (S)-3-Hydroxyhexadecanoyl-CoA <=> H2O + trans-Hexadec-2-enoyl-CoA | cytosol | 4.2.1.17 | BCERE0022_RS17965 | -
3-hydroxyadipyl-CoA dehydrogenase (NADH) | (3S)-3-Hydroxyadipyl-CoA + NAD+ => H+ + NADH + 3-Oxoadipyl-CoA | cytosol | 1.1.1.35 | (BCERE0022_RS20210 or BCERE0022_RS18865) and BCERE0022_RS20210 | -
beta-ketoacyl-ACP synthase | Acetyl-ACP + H+ + Malonyl-[acyl-carrier protein] => acyl carrier protein + Acetoacetyl-ACP + CO2 | cytosol | 2.3.1.41 | (BCERE0022_RS04575 or BCERE0022_RS12925) and (BCERE0022_RS04570 or BCERE0022_RS12280) | -
3-oxoacyl-[acyl-carrier-protein] reductase (n-C4:0) | Acetoacetyl-ACP + H+ + NADPH <=> (3R)-3-Hydroxyacyl-[acyl-carrier protein] + NADP+ | cytosol | 1.1.1.100 | BCERE0022_RS03900 or BCERE0022_RS15835 or BCERE0022_RS08300 or BCERE0022_RS18320 or BCERE0022_RS24955 or BCERE0022_RS13315 or BCERE0022_RS07835 or BCERE0022_RS14605 | -
3-hydroxyacyl-[acyl-carrier-protein] dehydratase (n-C4:0) | (3R)-3-Hydroxyacyl-[acyl-carrier protein] => But-2-enoyl-[acyl-carrier protein] + H2O | cytosol | 4.2.1.59 | - | -
enoyl-[acyl-carrier-protein] reductase (NADH) (n-C4:0) | But-2-enoyl-[acyl-carrier protein] + H+ + NADH => Butyryl-ACP (n-C4:0ACP) + NAD+ | cytosol | 1.3.1.9 | BCERE0022_RS04810 | -
3-oxoacyl-[acyl-carrier-protein] synthase (n-C6:0) | Butyryl-ACP (n-C4:0ACP) + H+ + Malonyl-[acyl-carrier protein] => 3-Oxohexanoyl-[acyl-carrier protein] + acyl carrier protein + CO2 | cytosol | 2.3.1.41 | (BCERE0022_RS04570 or BCERE0022_RS12280) and (BCERE0022_RS04575 or BCERE0022_RS12925) | -
3-oxoacyl-[acyl-carrier-protein] reductase (n-C6:0) | 3-Oxohexanoyl-[acyl-carrier protein] + H+ + NADPH <=> (R)-3-Hydroxyhexanoyl-[acyl-carrier protein] + NADP+ | cytosol | 1.1.1.100 | BCERE0022_RS07835 or BCERE0022_RS13315 or BCERE0022_RS14605 or BCERE0022_RS24955 or BCERE0022_RS18320 or BCERE0022_RS08300 or BCERE0022_RS03900 or BCERE0022_RS15835 | -
3-hydroxyacyl-[acyl-carrier-protein] dehydratase (n-C6:0) | (R)-3-Hydroxyhexanoyl-[acyl-carrier protein] => H2O + trans-Hex-2-enoyl-[acyl-carrier protein] | cytosol | 4.2.1.59 | - | -
enoyl-[acyl-carrier-protein] reductase (NADH) (n-C6:0) | H+ + NADH + trans-Hex-2-enoyl-[acyl-carrier protein] => Hexanoyl-ACP (n-C6:0ACP) + NAD+ | cytosol | 1.3.1.9 | BCERE0022_RS04810 | -
3-oxoacyl-[acyl-carrier-protein] synthase (n-C8:0) | H+ + Hexanoyl-ACP (n-C6:0ACP) + Malonyl-[acyl-carrier protein] => 3-Oxooctanoyl-[acyl-carrier protein] + acyl carrier protein + CO2 | cytosol | 2.3.1.41 | (BCERE0022_RS12280 or BCERE0022_RS04570) and (BCERE0022_RS12925 or BCERE0022_RS04575) | -
3-oxoacyl-[acyl-carrier-protein] reductase (n-C8:0) | 3-Oxooctanoyl-[acyl-carrier protein] + H+ + NADPH <=> (R)-3-Hydroxyoctanoyl-[acyl-carrier protein] + NADP+ | cytosol | 1.1.1.100 | BCERE0022_RS24955 or BCERE0022_RS18320 or BCERE0022_RS07835 or BCERE0022_RS13315 or BCERE0022_RS14605 or BCERE0022_RS03900 or BCERE0022_RS15835 or BCERE0022_RS08300 | -
3-hydroxyacyl-[acyl-carrier-protein] dehydratase (n-C8:0) | (R)-3-Hydroxyoctanoyl-[acyl-carrier protein] => H2O + trans-Oct-2-enoyl-[acyl-carrier protein] | cytosol | 4.2.1.59 | - | -
enoyl-[acyl-carrier-protein] reductase (NADH) (n-C8:0) | H+ + NADH + trans-Oct-2-enoyl-[acyl-carrier protein] => NAD+ + Octanoyl-ACP (n-C8:0ACP) | cytosol | 1.3.1.9 | BCERE0022_RS04810 | -
3-oxoacyl-[acyl-carrier-protein] synthase (n-C10:0) | H+ + Malonyl-[acyl-carrier protein] + Octanoyl-ACP (n-C8:0ACP) => 3-Oxodecanoyl-[acyl-carrier protein] + acyl carrier protein + CO2 | cytosol | 2.3.1.41 | (BCERE0022_RS04575 or BCERE0022_RS12925) and (BCERE0022_RS04570 or BCERE0022_RS12280) | -
3-oxoacyl-[acyl-carrier-protein] reductase (n-C10:0) | 3-Oxodecanoyl-[acyl-carrier protein] + H+ + NADPH <=> (R)-3-Hydroxydecanoyl-[acyl-carrier protein] + NADP+ | cytosol | 1.1.1.100 | BCERE0022_RS18320 or BCERE0022_RS24955 or BCERE0022_RS14605 or BCERE0022_RS13315 or BCERE0022_RS07835 or BCERE0022_RS15835 or BCERE0022_RS03900 or BCERE0022_RS08300 | -
3-hydroxyacyl-[acyl-carrier-protein] dehydratase (n-C10:0) | (R)-3-Hydroxydecanoyl-[acyl-carrier protein] => H2O + trans-Dec-2-enoyl-[acyl-carrier protein] | cytosol | 4.2.1.59 | - | -
enoyl-[acyl-carrier-protein] reductase (NADH) (n-C10:0) | H+ + NADH + trans-Dec-2-enoyl-[acyl-carrier protein] => Decanoyl-ACP (n-C10:0ACP) + NAD+ | cytosol | 1.3.1.9 | BCERE0022_RS04810 | -
3-oxoacyl-[acyl-carrier-protein] synthase (n-C12:0) | Decanoyl-ACP (n-C10:0ACP) + H+ + Malonyl-[acyl-carrier protein] => 3-Oxododecanoyl-[acyl-carrier protein] + acyl carrier protein + CO2 | cytosol | 2.3.1.41 | (BCERE0022_RS04570 or BCERE0022_RS12280) and (BCERE0022_RS04575 or BCERE0022_RS12925) | -
3-oxoacyl-[acyl-carrier-protein] reductase (n-C12:0) | 3-Oxododecanoyl-[acyl-carrier protein] + H+ + NADPH <=> (R)-3-Hydroxydodecanoyl-[acyl-carrier protein] + NADP+ | cytosol | 1.1.1.100 | BCERE0022_RS08300 or BCERE0022_RS03900 or BCERE0022_RS15835 or BCERE0022_RS07835 or BCERE0022_RS13315 or BCERE0022_RS14605 or BCERE0022_RS24955 or BCERE0022_RS18320 | -
3-hydroxyacyl-[acyl-carrier-protein] dehydratase (n-C12:0) | (R)-3-Hydroxydodecanoyl-[acyl-carrier protein] => H2O + trans-Dodec-2-enoyl-[acyl-carrier protein] | cytosol | 4.2.1.59 | - | -
enoyl-[acyl-carrier-protein] reductase (NADH) (n-C12:0) | H+ + NADH + trans-Dodec-2-enoyl-[acyl-carrier protein] => Dodecanoyl-ACP (n-C12:0ACP) + NAD+ | cytosol | 1.3.1.9 | BCERE0022_RS04810 | -
3-oxoacyl-[acyl-carrier-protein] synthase (n-C14:0) | Dodecanoyl-ACP (n-C12:0ACP) + H+ + Malonyl-[acyl-carrier protein] => 3-Oxotetradecanoyl-[acyl-carrier protein] + acyl carrier protein + CO2 | cytosol | 2.3.1.41 | (BCERE0022_RS12925 or BCERE0022_RS04575) and (BCERE0022_RS04570 or BCERE0022_RS12280) | -
3-oxoacyl-[acyl-carrier-protein] reductase (n-C14:0) | 3-Oxotetradecanoyl-[acyl-carrier protein] + H+ + NADPH <=> (R)-3-Hydroxytetradecanoyl-[acyl-carrier protein] + NADP+ | cytosol | 1.1.1.100 | BCERE0022_RS15835 or BCERE0022_RS03900 or BCERE0022_RS08300 or BCERE0022_RS24955 or BCERE0022_RS18320 or BCERE0022_RS14605 or BCERE0022_RS07835 or BCERE0022_RS13315 | -
3-hydroxyacyl-[acyl-carrier-protein] dehydratase (n-C14:0) | (R)-3-Hydroxytetradecanoyl-[acyl-carrier protein] => H2O + trans-Tetradec-2-enoyl-[acyl-carrier protein] | cytosol | 4.2.1.59 | - | -
enoyl-[acyl-carrier-protein] reductase (NADH) (n-C14:0) | H+ + NADH + trans-Tetradec-2-enoyl-[acyl-carrier protein] => Myristoyl-ACP (n-C14:0ACP) + NAD+ | cytosol | 1.3.1.9 | BCERE0022_RS04810 | -
3-oxoacyl-[acyl-carrier-protein] synthase (n-C16:0) | H+ + Malonyl-[acyl-carrier protein] + Myristoyl-ACP (n-C14:0ACP) => 3-Oxohexadecanoyl-[acyl-carrier protein] + acyl carrier protein + CO2 | cytosol | 2.3.1.41 | (BCERE0022_RS12280 or BCERE0022_RS04570) and (BCERE0022_RS04575 or BCERE0022_RS12925) | -
3-oxoacyl-[acyl-carrier-protein] reductase (n-C16:0) | 3-Oxohexadecanoyl-[acyl-carrier protein] + H+ + NADPH <=> R-3-hydroxypalmitoyl-[acyl-carrier protein] + NADP+ | cytosol | 1.1.1.100 | BCERE0022_RS24955 or BCERE0022_RS18320 or BCERE0022_RS14605 or BCERE0022_RS07835 or BCERE0022_RS13315 or BCERE0022_RS15835 or BCERE0022_RS03900 or BCERE0022_RS08300 | -
3-hydroxyacyl-[acyl-carrier-protein] dehydratase (n-C16:0) | R-3-hydroxypalmitoyl-[acyl-carrier protein] => H2O + trans-Hexadec-2-enoyl-[acyl-carrier protein] | cytosol | 4.2.1.59 | - | -
enoyl-[acyl-carrier-protein] reductase (NADH) (n-C16:0) | H+ + NADH + trans-Hexadec-2-enoyl-[acyl-carrier protein] => NAD+ + Palmitoyl-ACP (n-C16:0ACP) | cytosol | 1.3.1.9 | BCERE0022_RS04810 | -
3-oxoacyl-[acyl-carrier-protein] synthase (n-C18:0) | H+ + Malonyl-[acyl-carrier protein] + Palmitoyl-ACP (n-C16:0ACP) => 3-Oxooctadecanoyl-[acyl-carrier protein] + acyl carrier protein + CO2 | cytosol | 2.3.1.41 | (BCERE0022_RS04575 or BCERE0022_RS12925) and (BCERE0022_RS04570 or BCERE0022_RS12280) | -
3-oxoacyl-[acyl-carrier-protein] reductase (n-C18:0) | 3-Oxooctadecanoyl-[acyl-carrier protein] + H+ + NADPH <=> (R)-3-Hydroxyoctadecanoyl-[acyl-carrier protein] + NADP+ | cytosol | 1.1.1.100 | BCERE0022_RS08300 or BCERE0022_RS15835 or BCERE0022_RS03900 or BCERE0022_RS14605 or BCERE0022_RS13315 or BCERE0022_RS07835 or BCERE0022_RS18320 or BCERE0022_RS24955 | -
3-hydroxyacyl-[acyl-carrier-protein] dehydratase (n-C18:0) | (R)-3-Hydroxyoctadecanoyl-[acyl-carrier protein] => H2O + trans-octadec-2-enoyl-[acyl-carrier protein] | cytosol | 4.2.1.59 | - | -
enoyl-[acyl-carrier-protein] reductase (NADH) (n-C18:0) | H+ + NADH + trans-octadec-2-enoyl-[acyl-carrier protein] => NAD+ + Octadecanoyl-ACP (n-C18:0ACP) | cytosol | 1.3.1.9 | BCERE0022_RS04810 | -

Subsystem: Fatty acid synthesis